Model Exported from COBRA Toolbox (emilpaulitz/PCM): MetaCyc:starch biosynthesis
Organism: an organism or community that the file does not name
4 reactions and 15 genes.

1. alpha-D-Glucose 6-phosphate ketol-isomerase, EC 5.3.1.9
   alpha-D-Glucose 6-phosphate ⇌ D-Fructose 6-phosphate  (chloroplast)
   Genes: lcl_NC_062966.1_prot_XP_047961992.1_4663

2. Phosphoglucomutase, EC 5.4.2.2
   beta-D-glucose 6-phosphate ⇌ Glucose 1-phosphate  (chloroplast)
   Genes: LOC125214301 or lcl_NC_062967.1_prot_XP_047971213.1_5424 or lcl_NC_062967.1_prot_XP_047971214.1_5425 or lcl_NC_062967.1_prot_XP_047971386.1_8127 or lcl_NC_062967.1_prot_XP_047971387.1_8128 or lcl_NC_062968.1_prot_XP_047982514.1_937 or lcl_NC_062968.1_prot_XP_047982515.1_938 or lcl_NC_062968.1_prot_XP_047982516.1_939

3. alpha-D-glucose 1,6-phosphomutase, EC 5.4.2.2
   2 H+, proton + Glucose 1-phosphate ⇌ D-Glucose 6-phosphate  (chloroplast)
   Genes: LOC125214301 or lcl_NC_062967.1_prot_XP_047971213.1_5424 or lcl_NC_062967.1_prot_XP_047971214.1_5425

4. G1P adenylyltransferase, EC 2.7.7.27
   Adenosine 5-triphosphate + H+, proton + Glucose 1-phosphate → Diphosphate, Pyrophosphate + ADP-Glucose  (chloroplast)
   Genes: (At1g05610 and At1g27680) or (At1g05610 and At2g21590) or (At1g05610 and At4g39210) or (At1g05610 and At5g19220) or (At1g27680 and lcl_NC_062970.1_prot_XP_047950900.1_6253) or (At2g21590 and lcl_NC_062970.1_prot_XP_047950900.1_6253) or (At4g39210 and lcl_NC_062970.1_prot_XP_047950900.1_6253) or (At5g19220 and lcl_NC_062970.1_prot_XP_047950900.1_6253)